Model Exported from COBRA Toolbox (Ampholyt/ppa-yli-comparison): Fatty Acid Biosynthesis
Organism: an organism or community that the file does not name
147 reactions.

1. fatty-acid--CoA ligase (n-C26:0)
   ATP + CoA + hexacosanoate => Diphosphate + AMP + Hexacosanoyl-CoA  (cytoplasm)

2. fatty-acid--CoA ligase (octadecanoate)
   CoA + ATP + octadecanoate => Diphosphate + AMP + Stearoyl-CoA  (peroxisome)

3. fatty-acid--CoA ligase
   ATP + CoA + tetracosanoate => Diphosphate + AMP + Tetracosanoyl-CoA  (cytoplasm)

4. tetracosanoyl-CoA:malonyl-CoA C-acyltransferase
   H+ + Malonyl-CoA + Tetracosanoyl-CoA => CO2 + CoA + 3-Oxohexacosyl-CoA  (cytoplasm)

5. 3-hexacosanoyl-CoA reductase
   H+ + NADPH + 3-Oxohexacosyl-CoA => NADP + (S)-3-Hydroxyhexacosyl-CoA  (cytoplasm)

6. 3-Hydroxyhexacosanoyl-CoA dehydrogenase
   (S)-3-Hydroxyhexacosyl-CoA => H2O + trans-hexacosa-2-enoyl-CoA  (cytoplasm)

7. (2E)-hexacosanoyl-CoA reductase
   H+ + NADPH + trans-hexacosa-2-enoyl-CoA => NADP + Hexacosanoyl-CoA  (cytoplasm)

8. fatty-acid--CoA ligase (n-C24:0), peroxisomal
   CoA + ATP + tetracosanoate <=> Diphosphate + AMP + Tetracosanoyl-CoA  (peroxisome)

9. fatty-acid--CoA ligase (decanoate), peroxisomal, EC 6.2.1.3
   CoA + ATP + Decanoate <=> Diphosphate + AMP + Decanoyl-CoA  (peroxisome)

10. fatty-acid--CoA ligase (dodecanoate), peroxisomal, EC 6.2.1.3
   CoA + ATP + Dodecanoate <=> Diphosphate + AMP + Dodecanoyl-CoA  (peroxisome)

11. fatty-acid--CoA ligase (tetradecanoate), peroxisomal
   CoA + ATP + tetradecanoate <=> Diphosphate + AMP + Tetradecanoyl-CoA  (peroxisome)

12. fatty-acid--CoA ligase (tetradecenoate), EC 6.2.1.3
   ATP + CoA + tetradecenoate <=> Diphosphate + AMP + Tetradecenoyl-CoA  (cytoplasm)

13. fatty-acid--CoA ligase (hexadecanoate), peroxisomal, EC 6.2.1.3
   CoA + ATP + Hexadecanoate <=> Diphosphate + AMP + Palmitoyl-CoA  (peroxisome)

14. fatty-acid--CoA ligase (hexadecenoate)
   ATP + CoA + Hexadecenoate <=> Diphosphate + AMP + Hexadecenoyl-CoA  (cytoplasm)

15. fatty-acid--CoA ligase (octanoate), peroxisomal, EC 6.2.1.3
   CoA + ATP + octanoate <=> Diphosphate + AMP + Octanoyl-CoA  (peroxisome)

16. 3-hydroxyacyl-[acyl-carrier-protein] dehydratase (n-C10:0)
   (3R)-3-Hydroxydecanoyl-[acyl-carrier protein] => H2O + trans-Dec-2-enoyl-[acp]  (mitochondrion)

17. enoyl-[acyl-carrier-protein] reductase (NADPH) (n-C10:0)
   NADP + Decanoyl-ACP <=> H+ + NADPH + trans-Dec-2-enoyl-[acp]  (mitochondrion)

18. 3-hydroxyacyl-[acyl-carrier-protein] dehydratase (n-C12:0)
   (R)-3-Hydroxydodecanoyl-[acp] => H2O + trans-Dodec-2-enoyl-[acp]  (mitochondrion)

19. enoyl-[acyl-carrier-protein] reductase (NADPH) (n-C12:0)
   NADP + Dodecanoyl-ACP <=> H+ + NADPH + trans-Dodec-2-enoyl-[acp]  (mitochondrion)

20. 3-hydroxyacyl-[acyl-carrier-protein] dehydratase (n-C14:0)
   (3R)-3-Hydroxytetradecanoyl-[acyl-carrier protein] => H2O + trans-Tetradec-2-enoyl-[acp]  (mitochondrion)

21. enoyl-[acyl-carrier-protein] reductase (NADPH) (n-C14:0)
   NADP + Myristoyl-ACP <=> H+ + NADPH + trans-Tetradec-2-enoyl-[acp]  (mitochondrion)

22. 3-hydroxyacyl-[acyl-carrier-protein] dehydratase (n-C16:0)
   (3R)-3-Hydroxypalmitoyl-[acyl-carrier protein] => H2O + trans-Hexadec-2-enoyl-[acp]  (mitochondrion)

23. enoyl-[acyl-carrier-protein] reductase (NADPH) (n-C16:0)
   NADP + Palmitoyl-ACP <=> H+ + NADPH + trans-Hexadec-2-enoyl-[acp]  (mitochondrion)

24. 3-hydroxyacyl-[acyl-carrier-protein] dehydratase (n-C4:0)
   (3R)-3-Hydroxybutanoyl-[acyl-carrier protein] => H2O + But-2-enoyl-[acyl-carrier protein]  (mitochondrion)

25. enoyl-[acyl-carrier-protein] reductase (NADPH) (n-C4:0)
   NADP + Butyryl-[acp] <=> H+ + NADPH + But-2-enoyl-[acyl-carrier protein]  (mitochondrion)

26. 3-hydroxyacyl-[acyl-carrier-protein] dehydratase (n-C6:0)
   (R)-3-Hydroxyhexanoyl-[acp] => H2O + trans-Hex-2-enoyl-[acp]  (mitochondrion)

27. enoyl-[acyl-carrier-protein] reductase (NADPH) (n-C6:0)
   NADP + Hexanoyl-[acp] <=> H+ + NADPH + trans-Hex-2-enoyl-[acp]  (mitochondrion)

28. 3-hydroxyacyl-[acyl-carrier-protein] dehydratase (n-C8:0)
   (3R)-3-Hydroxyoctanoyl-[acyl-carrier protein] => H2O + trans-Oct-2-enoyl-[acp]  (mitochondrion)

29. enoyl-[acyl-carrier-protein] reductase (NADPH) (n-C8:0)
   NADP + Octanoyl-ACP <=> H+ + NADPH + trans-Oct-2-enoyl-[acp]  (mitochondrion)

30. 3-oxoacyl-[acyl-carrier-protein] reductase (n-C10:0)
   NADP + (3R)-3-Hydroxydecanoyl-[acyl-carrier protein] <=> H+ + NADPH + 3-Oxodecanoyl-[acp]  (mitochondrion)

31. 3-oxoacyl-[acyl-carrier-protein] reductase (n-C12:0)
   NADP + (R)-3-Hydroxydodecanoyl-[acp] <=> H+ + NADPH + 3-Oxododecanoyl-[acp]  (mitochondrion)

32. 3-oxoacyl-[acyl-carrier-protein] reductase (n-C14:0)
   NADP + (3R)-3-Hydroxytetradecanoyl-[acyl-carrier protein] <=> H+ + NADPH + 3-Oxotetradecanoyl-[acp]  (mitochondrion)

33. 3-oxoacyl-[acyl-carrier-protein] reductase (n-C16:0)
   NADP + (3R)-3-Hydroxypalmitoyl-[acyl-carrier protein] <=> H+ + NADPH + 3-Oxohexadecanoyl-[acp]  (mitochondrion)

34. 3-oxoacyl-[acyl-carrier-protein] reductase (n-C4:0)
   NADP + (3R)-3-Hydroxybutanoyl-[acyl-carrier protein] <=> H+ + NADPH + Acetoacetyl-[acp]  (mitochondrion)

35. 3-oxoacyl-[acyl-carrier-protein] reductase (n-C6:0)
   NADP + (R)-3-Hydroxyhexanoyl-[acp] <=> H+ + NADPH + 3-Oxohexanoyl-[acp]  (mitochondrion)

36. 3-oxoacyl-[acyl-carrier-protein] reductase (n-C8:0)
   NADP + (3R)-3-Hydroxyoctanoyl-[acyl-carrier protein] <=> H+ + NADPH + 3-Oxooctanoyl-[acp]  (mitochondrion)

37. fatty-acid--CoA ligase (octadecatrienoate)
   ATP + CoA + (9Z,12Z,15Z)-Octadecatrienoic acid => Diphosphate + AMP + (9Z,12Z,15Z)-Octadecatrienoyl-CoA  (cytoplasm)

38. Octadecatrienoyl-CoA desaturase (n-C18:2CoA -> n-C18:3CoA)
   H+ + Oxygen + NADPH + (9Z,12Z,15Z)-Octadecatrienoyl-CoA => 2 H2O + NADP + stearidonyl-CoA  (cytoplasm)

39. acetyl-CoA C-acetyltransferase
   2 Acetyl-CoA => CoA + Acetoacetyl-CoA  (cytoplasm)

40. acetyl-CoA carboxylase, reversible reaction
   ATP + Acetyl-CoA + Bicarbonate <=> H+ + Phosphate + ADP + Malonyl-CoA  (cytoplasm)

41. Malonyl-CoA-ACP transacylase, EC 2.3.1.-, 2.3.1.0, 2.3.1.39
   Malonyl-CoA + acyl carrier protein <=> CoA + Malonyl-[acyl-carrier protein]  (cytoplasm)

42. Acetyl-[acyl-carrier-protein]:malonyl-[acyl-carrier-protein]
   H+ + Acetyl-ACP + Malonyl-[acyl-carrier protein] => CO2 + acyl carrier protein + Acetoacetyl-[acp]  (cytoplasm)

43. Acetyl-CoA ACP transacylase, EC 2.3.1.-, 2.3.1.179, 2.3.1.180
   Acetyl-CoA + acyl carrier protein <=> CoA + Acetyl-ACP  (cytoplasm)

44. fatty-acyl-ACP hydrolase
   H2O + Dodecanoyl-ACP <=> H+ + acyl carrier protein + Dodecanoate  (cytoplasm)

45. fatty-acyl-ACP hydrolase
   H2O + Myristoyl-ACP <=> H+ + acyl carrier protein + tetradecanoate  (cytoplasm)

46. fatty-acyl-ACP hydrolase
   H2O + Palmitoyl-ACP <=> H+ + Hexadecanoate + acyl carrier protein  (cytoplasm)

47. fatty-acyl-ACP hydrolase, EC 3.1.2.14
   H2O + Octadecanoyl-ACP <=> H+ + octadecanoate + acyl carrier protein  (cytoplasm)

48. Dodecanoyl CoA transfarase
   CoA + Dodecanoyl-ACP <=> acyl carrier protein + Dodecanoyl-CoA  (cytoplasm)

49. Tetradecanoyl CoA transferase
   CoA + Myristoyl-ACP <=> acyl carrier protein + Tetradecanoyl-CoA  (cytoplasm)

50. Hexadecanoyl CoA transferase
   CoA + Palmitoyl-ACP <=> Palmitoyl-CoA + acyl carrier protein  (cytoplasm)

51. Octadecanoyl CoA transferase
   CoA + Octadecanoyl-ACP <=> Stearoyl-CoA + acyl carrier protein  (cytoplasm)

52. stearoyl-CoA desaturase (n-C18:0CoA -> n-C18:1CoA), EC 1.14.19.1
   H+ + Oxygen + NADPH + Stearoyl-CoA => 2 H2O + NADP + Octadecenoyl-CoA  (cytoplasm)

53. fatty-acid--CoA ligase (octadecenoate)
   ATP + CoA + octadecenoate <=> Diphosphate + AMP + Octadecenoyl-CoA  (cytoplasm)

54. fatty-acid-CoA thioesterase (octadecanoate), EC 3.1.2.2
   H2O + Stearoyl-CoA => H+ + CoA + octadecanoate  (cytoplasm)

55. fatty-acid--CoA ligase (octadecanoate), EC 6.2.1.3
   ATP + CoA + octadecanoate => Diphosphate + AMP + Stearoyl-CoA  (cytoplasm)

56. steroyl-CoA,hydrogen-donor:oxygen oxidoreductase
   2 H+ + Oxygen + 2 Ferrocytochrome b5 + Stearoyl-CoA => 2 H2O + 2 Ferricytochrome b5 + Octadecenoyl-CoA  (cytoplasm)

57. Stearoyl-CoA:malonyl-CoA C-acyltransferase
   H+ + Malonyl-CoA + Stearoyl-CoA => CO2 + CoA + 3-oxoicosanoyl-CoA  (cytoplasm)

58. 3-Eicosanoyl-CoA reductase
   H+ + NADPH + 3-oxoicosanoyl-CoA => NADP + 3-Hydroxyeicosanoyl-CoA  (cytoplasm)

59. 3-Hydroxyeicosanoyl-CoA dehydrogenase
   3-Hydroxyeicosanoyl-CoA => H2O + trans-Eicosa-2-enoyl-CoA  (cytoplasm)

60. (2E)-Eicosanoyl-CoA reductase
   H+ + NADPH + trans-Eicosa-2-enoyl-CoA => NADP + Eicosanoyl-CoA  (cytoplasm)

61. Eicosanoyl-CoA:malonyl-CoA C-acyltransferase
   H+ + Malonyl-CoA + Eicosanoyl-CoA => CO2 + CoA + 3-oxodocosanoyl-CoA  (cytoplasm)

62. 3-Docosanoyl-CoA reductase
   H+ + NADPH + 3-oxodocosanoyl-CoA => NADP + 3-Hydroxydocosanoyl-CoA  (cytoplasm)

63. 3-Hydroxydocosanoyl-CoA dehydrogenase
   3-Hydroxydocosanoyl-CoA => H2O + trans-Docosa-2-enoyl-CoA  (cytoplasm)

64. (2E)-Docosanoyl-CoA reductase
   H+ + NADPH + trans-Docosa-2-enoyl-CoA => NADP + Docosanoyl-CoA  (cytoplasm)

65. Docosanoyl-CoA:malonyl-CoA C-acyltransferase
   H+ + Malonyl-CoA + Docosanoyl-CoA => CO2 + CoA + 3-oxotetracosanoyl-CoA  (cytoplasm)

66. 3-tetracosanoyl-CoA reductase
   H+ + NADPH + 3-oxotetracosanoyl-CoA => NADP + 3-Hydroxytetracosanoyl-CoA  (cytoplasm)

67. 3-Hydroxytetracosanoyl-CoA dehydrogenase
   3-Hydroxytetracosanoyl-CoA => H2O + trans-Tetracosa-2-enoyl-CoA  (cytoplasm)

68. (2E)-tetracosanoyl-CoA reductase
   H+ + NADPH + trans-Tetracosa-2-enoyl-CoA => NADP + Tetracosanoyl-CoA  (cytoplasm)

69. Palmitoyl-CoA desaturase (n-C16:0CoA -> n-C16:1CoA), EC 1.14.19.1
   H+ + Oxygen + NADPH + Palmitoyl-CoA => 2 H2O + NADP + Hexadecenoyl-CoA  (cytoplasm)

70. fatty-acid-CoA thioesterase (hexadecanoate), EC 3.1.2.2, 3.1.2.22
   H2O + Palmitoyl-CoA => H+ + CoA + Hexadecanoate  (cytoplasm)

71. fatty-acid--CoA ligase (hexadecanoate), EC 6.2.1.3
   ATP + CoA + Hexadecanoate <=> Diphosphate + AMP + Palmitoyl-CoA  (cytoplasm)

72. palmitoyl-CoA:malonyl-CoA C-acyltransferase
   H+ + Malonyl-CoA + Palmitoyl-CoA => CO2 + CoA + 3-Oxooctadecanoyl-CoA  (cytoplasm)

73. 3-octadecanoyl-CoA reductase
   H+ + NADPH + 3-Oxooctadecanoyl-CoA => NADP + 3-Oxohexadecanoyl-CoA  (cytoplasm) Closed in the default model.

74. 3-hexadecanoyl-CoA reductase
   H+ + NADPH + 3-Oxohexadecanoyl-CoA => NADP + (S)-3-Hydroxyhexadecanoyl-CoA  (cytoplasm)

75. 3-Hydroxyhexadecanoyl-CoA dehydrogenase
   (S)-3-Hydroxyhexadecanoyl-CoA => H2O + trans-Hexadec-2-enoyl-CoA  (cytoplasm)

76. (2E)-hexadecanoyl-CoA reductase
   H+ + NADPH + trans-Hexadec-2-enoyl-CoA => NADP + Palmitoyl-CoA  (cytoplasm)

77. 3-Hydroxyoctadecanoyl-CoA dehydrogenase
   3-Oxohexadecanoyl-CoA => H2O + trans-Octadec-2-enoyl-CoA  (cytoplasm) Closed in the default model.

78. (2E)-octadecanoyl-CoA reductase
   H+ + NADPH + trans-Octadec-2-enoyl-CoA => NADP + Stearoyl-CoA  (cytoplasm)

79. fatty-acid-CoA thioesterase (tetradecanoate), EC 3.1.2.2
   H2O + Tetradecanoyl-CoA => H+ + CoA + tetradecanoate  (cytoplasm)

80. fatty-acid--CoA ligase (tetradecanoate)
   ATP + CoA + tetradecanoate <=> Diphosphate + AMP + Tetradecanoyl-CoA  (cytoplasm)

81. Myristicoyl-CoA desaturase (n-C14:0CoA -> n-C14:1CoA), EC 1.14.19.1
   H+ + Oxygen + NADPH + Tetradecanoyl-CoA => 2 H2O + NADP + Tetradecenoyl-CoA  (cytoplasm)

82. tetradecanoyl-CoA:malonyl-CoA C-acyltransferase
   H+ + Malonyl-CoA + Tetradecanoyl-CoA => CO2 + CoA + 3-Oxohexadecanoyl-CoA  (cytoplasm)

83. dodecanoyl-CoA:malonyl-CoA C-acyltransferase
   H+ + Malonyl-CoA + Dodecanoyl-CoA => CO2 + CoA + 3-Oxotetradecanoyl-CoA  (cytoplasm)

84. 3-tetradecanoyl-CoA reductase
   H+ + NADPH + 3-Oxotetradecanoyl-CoA => NADP + (S)-3-Hydroxytetradecanoyl-CoA  (cytoplasm)

85. 3-Hydroxytetradecanoyl-CoA dehydrogenase
   (S)-3-Hydroxytetradecanoyl-CoA => H2O + trans-Tetradec-2-enoyl-CoA  (cytoplasm)

86. (2E)-tetradecanoyl-CoA reductase
   H+ + NADPH + trans-Tetradec-2-enoyl-CoA => NADP + Tetradecanoyl-CoA  (cytoplasm)

87. (3R)-3-Hydroxybutanoyl-[acyl-carrier protein]:NADP+ oxidoreductase
   H+ + NADPH + Acetoacetyl-[acp] <=> NADP + (3R)-3-Hydroxybutanoyl-[acyl-carrier protein]  (cytoplasm)

88. (3R)-3-Hydroxybutanoyl-[acyl-carrier-protein] hydro-lyase
   (3R)-3-Hydroxybutanoyl-[acyl-carrier protein] => H2O + But-2-enoyl-[acyl-carrier protein]  (cytoplasm)

89. Butyryl-[acyl-carrier protein] reductase
   H+ + NADPH + But-2-enoyl-[acyl-carrier protein] <=> NADP + Butyryl-[acp]  (cytoplasm)

90. butyryl-[acyl-carrier protein]:malonyl-[acyl-carrier-protein]
   H+ + Malonyl-[acyl-carrier protein] + Butyryl-[acp] => CO2 + acyl carrier protein + 3-Oxohexanoyl-[acp]  (cytoplasm)

91. (3R)-3-Hydroxyhexanoyl-[acyl-carrier-protein]:NADP+ oxidoreductase
   H+ + NADPH + 3-Oxohexanoyl-[acp] <=> NADP + (R)-3-Hydroxyhexanoyl-[acp]  (cytoplasm)

92. (3R)-3-Hydroxyhexanoyl-[acyl-carrier-protein] hydro-lyase
   (R)-3-Hydroxyhexanoyl-[acp] => H2O + trans-Hex-2-enoyl-[acp]  (cytoplasm)

93. Hexanoyl-[acyl-carrier protein] reductase
   H+ + NADPH + trans-Hex-2-enoyl-[acp] <=> NADP + Hexanoyl-[acp]  (cytoplasm)

94. hexanoyl-[acyl-carrier protein]:malonyl-[acyl-carrier-protein]
   H+ + Malonyl-[acyl-carrier protein] + Hexanoyl-[acp] => CO2 + acyl carrier protein + 3-Oxooctanoyl-[acp]  (cytoplasm)

95. (3R)-3-Hydroxyoctanoyl-[acyl-carrier-protein]:NADP+ oxidoreductase
   H+ + NADPH + 3-Oxooctanoyl-[acp] <=> NADP + (3R)-3-Hydroxyoctanoyl-[acyl-carrier protein]  (cytoplasm)

96. (3R)-3-Hydroxyoctanoyl-[acyl-carrier-protein] hydro-lyase
   (3R)-3-Hydroxyoctanoyl-[acyl-carrier protein] => H2O + trans-Oct-2-enoyl-[acp]  (cytoplasm)

97. Octanoyl-[acyl-carrier protein] reductase
   H+ + NADPH + trans-Oct-2-enoyl-[acp] <=> NADP + Octanoyl-ACP  (cytoplasm)

98. Octanoyl-[acyl-carrier protein]:malonyl-[acyl-carrier-protein]
   H+ + Malonyl-[acyl-carrier protein] + Octanoyl-ACP => CO2 + acyl carrier protein + 3-Oxodecanoyl-[acp]  (cytoplasm)

99. (3R)-3-Hydroxydecanoyl-[acyl-carrier-protein]:NADP+ oxidoreductase
   H+ + NADPH + 3-Oxodecanoyl-[acp] <=> NADP + (3R)-3-Hydroxydecanoyl-[acyl-carrier protein]  (cytoplasm)

100. (3R)-3-Hydroxydecanoyl-[acyl-carrier-protein] hydro-lyase
   (3R)-3-Hydroxydecanoyl-[acyl-carrier protein] => H2O + trans-Dec-2-enoyl-[acp]  (cytoplasm)

101. Decanoyl-[acyl-carrier protein] reductase
   H+ + NADPH + trans-Dec-2-enoyl-[acp] <=> NADP + Decanoyl-ACP  (cytoplasm)

102. Decanoyl-[acyl-carrier protein]:malonyl-[acyl-carrier-protein]
   H+ + Malonyl-[acyl-carrier protein] + Decanoyl-ACP => CO2 + acyl carrier protein + 3-Oxododecanoyl-[acp]  (cytoplasm)

103. (3R)-3-Hydroxydodecanoyl-[acyl-carrier-protein]:NADP+ oxidoreductase
   H+ + NADPH + 3-Oxododecanoyl-[acp] <=> NADP + (R)-3-Hydroxydodecanoyl-[acp]  (cytoplasm)

104. (3R)-3-Hydroxydodecanoyl-[acyl-carrier-protein] hydro-lyase
   (R)-3-Hydroxydodecanoyl-[acp] => H2O + trans-Dodec-2-enoyl-[acp]  (cytoplasm)

105. Dodecanoyl-[acyl-carrier protein] reductase
   H+ + NADPH + trans-Dodec-2-enoyl-[acp] <=> NADP + Dodecanoyl-ACP  (cytoplasm)

106. dodecanoyl-[acyl-carrier-protein]:malonyl-[acyl-carrier-protein]
   H+ + Malonyl-[acyl-carrier protein] + Dodecanoyl-ACP => CO2 + acyl carrier protein + 3-Oxotetradecanoyl-[acp]  (cytoplasm)

107. (3R)-3-Hydroxytetradecanoyl-[acyl-carrier-protein]:NADP+
   H+ + NADPH + 3-Oxotetradecanoyl-[acp] <=> NADP + (3R)-3-Hydroxytetradecanoyl-[acyl-carrier protein]  (cytoplasm)

108. (3R)-3-Hydroxymiristoyl-[acyl-carrier-protein] hydro-lyase
   (3R)-3-Hydroxytetradecanoyl-[acyl-carrier protein] => H2O + trans-Tetradec-2-enoyl-[acp]  (cytoplasm)

109. Tetradecanoyl-[acyl-carrier protein] reductase
   H+ + NADPH + trans-Tetradec-2-enoyl-[acp] <=> NADP + Myristoyl-ACP  (cytoplasm)

110. Tetradecanoyl-[acyl-carrier protein]:malonyl-[acyl-carrier-protein]
   H+ + Malonyl-[acyl-carrier protein] + Myristoyl-ACP => CO2 + acyl carrier protein + 3-Oxohexadecanoyl-[acp]  (cytoplasm)

111. (3R)-3-Hydroxypalmitoyl-[acyl-carrier-protein]:NADP+ oxidoreductase
   H+ + NADPH + 3-Oxohexadecanoyl-[acp] <=> NADP + (3R)-3-Hydroxypalmitoyl-[acyl-carrier protein]  (cytoplasm)

112. (3R)-3-Hydroxypalmitoyl-[acyl-carrier-protein] hydro-lyase
   (3R)-3-Hydroxypalmitoyl-[acyl-carrier protein] => H2O + trans-Hexadec-2-enoyl-[acp]  (cytoplasm)

113. Hexadecanoyl-[acyl-carrier protein]:malonyl-CoA
   H+ + NADPH + trans-Hexadec-2-enoyl-[acp] <=> NADP + Palmitoyl-ACP  (cytoplasm)

114. hexadecanoyl-[acyl-carrier-protein]:malonyl-[acyl-carrier-protein]
   H+ + Malonyl-[acyl-carrier protein] + Palmitoyl-ACP => CO2 + acyl carrier protein + 3-Oxostearoyl-[acp]  (cytoplasm)

115. (3R)-3-Hydroxystearoyl-[acyl-carrier-protein]:NADP+ oxidoreductase
   H+ + NADPH + 3-Oxostearoyl-[acp] <=> NADP + 3-Hydroxyoctadecanoyl-[acp]  (cytoplasm)

116. (3R)-3-hydroxystearoyl ACP dehydrase
   3-Hydroxyoctadecanoyl-[acp] => H2O + (2E)-Octadecenoyl-[acp]  (cytoplasm)

117. Octadecanenoyl-[acyl-carrier protein] reductase
   H+ + NADPH + (2E)-Octadecenoyl-[acp] <=> NADP + Octadecanoyl-ACP  (cytoplasm)

118. carnitine O-aceyltransferase, mitochondrial, EC 2.3.1.7
   CoA + O-Acetylcarnitine <=> Acetyl-CoA + Carnitine  (mitochondrion)

119. acetyl-CoA C-acetyltransferase, mitochondrial, EC 2.3.1.9
   2 Acetyl-CoA => CoA + Acetoacetyl-CoA  (mitochondrion)

120. Acetyl-CoA ACP transacylase, EC 2.3.1.-, 2.3.1.179, 2.3.1.180
   Acetyl-CoA + acyl carrier protein <=> CoA + Acetyl-ACP  (mitochondrion)

121. beta-ketoacyl-ACP synthase
   H+ + Acetyl-ACP + Malonyl-[acyl-carrier protein] => CO2 + acyl carrier protein + Acetoacetyl-[acp]  (mitochondrion)

122. Malonyl-CoA-ACP transacylase, mitochondrial, EC 2.3.1.-, 2.3.1.0, 2.3.1.39
   Malonyl-CoA + acyl carrier protein <=> CoA + Malonyl-[acyl-carrier protein]  (mitochondrion)

123. 3-oxoacyl-[acyl-carrier-protein] synthase (n-C10:0)
   H+ + Malonyl-[acyl-carrier protein] + Octanoyl-ACP => CO2 + acyl carrier protein + 3-Oxodecanoyl-[acp]  (mitochondrion)

124. 3-oxoacyl-[acyl-carrier-protein] synthase (n-C12:0)
   H+ + Malonyl-[acyl-carrier protein] + Decanoyl-ACP => CO2 + acyl carrier protein + 3-Oxododecanoyl-[acp]  (mitochondrion)

125. 3-oxoacyl-[acyl-carrier-protein] synthase (n-C14:0)
   H+ + Malonyl-[acyl-carrier protein] + Dodecanoyl-ACP => CO2 + acyl carrier protein + 3-Oxotetradecanoyl-[acp]  (mitochondrion)

126. 3-oxoacyl-[acyl-carrier-protein] synthase (n-C16:0)
   H+ + Malonyl-[acyl-carrier protein] + Myristoyl-ACP => CO2 + acyl carrier protein + 3-Oxohexadecanoyl-[acp]  (mitochondrion)

127. 3-oxoacyl-[acyl-carrier-protein] synthase (n-C18:0), EC 2.3.1.41
   H+ + Malonyl-[acyl-carrier protein] + Palmitoyl-ACP => CO2 + acyl carrier protein + 3-Oxostearoyl-[acp]  (mitochondrion)

128. 3-oxoacyl-[acyl-carrier-protein] reductase (n-C18:0)
   H+ + NADPH + 3-Oxostearoyl-[acp] <=> NADP + 3-Hydroxyoctadecanoyl-[acp]  (mitochondrion)

129. 3-hydroxyacyl-[acyl-carrier-protein] dehydratase (n-C18:0)
   3-Hydroxyoctadecanoyl-[acp] => H2O + (2E)-Octadecenoyl-[acp]  (mitochondrion)

130. enoyl-[acyl-carrier-protein] reductase (NADH) (n-C18:0)
   H+ + NADPH + (2E)-Octadecenoyl-[acp] <=> NADP + Octadecanoyl-ACP  (mitochondrion)

131. 3-oxoacyl-[acyl-carrier-protein] synthase (n-C6:0)
   H+ + Malonyl-[acyl-carrier protein] + Butyryl-[acp] => CO2 + acyl carrier protein + 3-Oxohexanoyl-[acp]  (mitochondrion)

132. 3-oxoacyl-[acyl-carrier-protein] synthase (n-C8:0)
   H+ + Malonyl-[acyl-carrier protein] + Hexanoyl-[acp] => CO2 + acyl carrier protein + 3-Oxooctanoyl-[acp]  (mitochondrion)

133. Acetyl-Coa carboxylase, mitochondrial, EC 6.4.1.2
   ATP + Acetyl-CoA + Bicarbonate <=> H+ + Phosphate + ADP + Malonyl-CoA  (mitochondrion)

134. carnitine O-acetyltransferase, EC 2.3.1.7
   Acetyl-CoA + Carnitine <=> CoA + O-Acetylcarnitine  (cytoplasm)

135. fatty-acid--CoA ligase (octadecynoate)
   ATP + CoA + octadecadienoate <=> Diphosphate + AMP + Octadecynoyl-CoA  (cytoplasm)

136. fatty-acid--CoA ligase (octadecenoate)
   CoA + ATP + octadecenoate => Diphosphate + AMP + Octadecenoyl-CoA  (peroxisome)

137. peroxisomal acyl-CoA thioesterase (C18:1)
   H2O + Octadecenoyl-CoA => CoA + H+ + octadecenoate  (peroxisome)

138. fatty-acid--CoA ligase (octadecynoate)
   CoA + ATP + octadecadienoate => Diphosphate + AMP + Octadecynoyl-CoA  (peroxisome)

139. peroxisomal acyl-CoA thioesterase (C18:2)
   H2O + Octadecynoyl-CoA => CoA + H+ + octadecadienoate  (peroxisome)

140. fatty-acid--CoA ligase (octadecatrienoate)
   CoA + ATP + (9Z,12Z,15Z)-Octadecatrienoic acid => Diphosphate + AMP + (9Z,12Z,15Z)-Octadecatrienoyl-CoA  (peroxisome)

141. peroxisomal acyl-CoA thioesterase (C18:3)
   H2O + (9Z,12Z,15Z)-Octadecatrienoyl-CoA => CoA + H+ + (9Z,12Z,15Z)-Octadecatrienoic acid  (peroxisome)

142. peroxisomal acyl-CoA thioesterase (C14:1)
   H2O + Tetradecenoyl-CoA => CoA + H+ + tetradecenoate  (peroxisome)

143. fatty-acid--CoA ligase (tetradecenoate), peroxisomal, EC 6.2.1.3
   CoA + ATP + tetradecenoate <=> Diphosphate + AMP + Tetradecenoyl-CoA  (peroxisome)

144. peroxisomal acyl-CoA thioesterase (C16:1)
   H2O + Hexadecenoyl-CoA => CoA + H+ + Hexadecenoate  (peroxisome)

145. fatty-acid--CoA ligase (hexadecenoate), peroxisomal
   CoA + ATP + Hexadecenoate <=> Diphosphate + AMP + Hexadecenoyl-CoA  (peroxisome)

146. peroxisomal acyl-CoA thioesterase (c26:0)
   H2O + Hexacosanoyl-CoA => CoA + H+ + hexacosanoate  (peroxisome)

147. fatty-acid--CoA ligase (n-C26:0), peroxisomal
   CoA + ATP + hexacosanoate <=> Diphosphate + AMP + Hexacosanoyl-CoA  (peroxisome)